One subsystem of AGORA2 Salmonella enterica subsp salamae str 3588 07, a genome-scale metabolic model of Salmonella enterica subsp salamae str 3588 07, version 2.01: 6 reactions and 10 genes.

1. GTP:alpha-D-glucose-1-phosphate guanylyltransferase
   D-Glucose 1-phosphate + GTP + H+ → GDP-glucose + Diphosphate  (cytosol)
   Genes: SASAL_RS02495 or WP_000011569.1

2. CDP-3,6-dideoxy-D-glucose 2-epimerase
   CDP-3,6-dideoxy-D-glucose ⇌ CDP-3,6-dideoxy-D-mannose  (cytosol)
   Genes: SASAL_RS11275

3. ADP:glucose-1-phosphate adenylyltransferase
   ADP + D-Glucose 1-phosphate + H+ ⇌ ADP alpha-D-glucoside(2-) + phosphate  (cytosol)
   Genes: WP_001092264.1

4. Glucose-1-Phosphate Thymidylyltransferase, EC 2.7.7.24
   dTTP + D-Glucose 1-phosphate + H+ → dTDP-glucose(2-) + Diphosphate  (cytosol)
   Genes: SASAL_RS11260 or WP_000676075.1

5. DTDPglucose 4, 6-Dehydratase, EC 4.2.1.46
   dTDP-glucose(2-) → dTDP-4-dehydro-6-deoxy-alpha-D-glucose(2-) + H2O  (cytosol)
   Genes: WP_000822140.1 or SASAL_RS11265

6. ATP:D-ribose-5-phosphate 1-phosphotransferase
   ATP + alpha-D-Ribose 5-phosphate ⇌ ADP + H+ + D-Ribose 1,5-bisphosphate  (cytosol)
   Genes: WP_000068098.1 or SASAL_RS22265

Genes: SASAL_RS02495, WP_000011569.1, SASAL_RS11275, WP_001092264.1, SASAL_RS11260, WP_000676075.1, WP_000068098.1, SASAL_RS22265, WP_000822140.1, SASAL_RS11265

Subsystem: Nucleotide sugar metabolism